Pathway: Ribosome - Corynebacterium diphtheriae 31A
KEGG pathway cdz03010
Organism: Corynebacterium diphtheriae 31A (Prokaryotes > Bacteria > Actinomycetota > Corynebacterium)
Projected from a reference pathway through KEGG orthologs, so not all of it need apply to this organism.
Class: Genetic Information Processing > Translation

## Genes
rpsA (CD31A_1158): 30S ribosomal protein S1 [K02945]
rpsB (CD31A_1525): 30S ribosomal protein S2 [K02967]
rpsC (CD31A_0480): 30S ribosomal protein S3 [K02982]
rpsD (CD31A_0545): 30S ribosomal protein S4 [K02986]
rpsE (CD31A_0524): 30S ribosomal protein S5 [K02988]
rpsF (CD31A_2314): 30S ribosomal protein S6 [K02990]
rpsG (CD31A_0469): 30S ribosomal protein S7 [K02992]
rpsH (CD31A_0521): 30S ribosomal protein S8 [K02994]
rpsI (CD31A_0562): 30S ribosomal protein S9 [K02996]
rpsJ (CD31A_0473): 30S ribosomal protein S10 [K02946]
rpsK (CD31A_0544): 30S ribosomal protein S11 [K02948]
rpsL (CD31A_0468): 30S ribosomal protein S12 [K02950]
rpsM (CD31A_0543): 30S ribosomal protein S13 [K02952]
rpsN (CD31A_0859): 30S ribosomal protein S14 [K02954]
rpsO (CD31A_1486): 30S ribosomal protein S15 [K02956]
rpsP (CD31A_1539): 30S ribosomal protein S16 [K02959]
rpsQ (CD31A_0483): 30S ribosomal protein S17 [K02961]
rpsR (CD31A_0858): 30S ribosomal protein S18 [K02963]
rpsS (CD31A_0478): 30S ribosomal protein S19 [K02965]
rpsT (CD31A_1770): 30S ribosomal protein S20 [K02968]
rplA (CD31A_0434): 50S ribosomal protein L1 [K02863]
rplB (CD31A_0477): 50S ribosomal protein L2 [K02886]
rplC (CD31A_0474): 50S ribosomal protein L3 [K02906]
rplD (CD31A_0475): 50S ribosomal protein L4 [K02926]
rplE1 (CD31A_0489): 50S ribosomal protein L5 [K02931]
rplE (CD31A_1556): 50S ribosomal protein L5 [K02931]
rplF (CD31A_0522): 50S ribosomal protein L6 [K02933]
rplL (CD31A_0436): 50S ribosomal protein L7/L12 [K02935]
rplI (CD31A_2312): 50S ribosomal protein L9 [K02939]
rplJ (CD31A_0435): 50S ribosomal protein L10 [K02864]
rplK (CD31A_0433): 50S ribosomal protein L11 [K02867]
rplM (CD31A_0561): 50S ribosomal protein L13 [K02871]
rplN (CD31A_0487): 50S ribosomal protein L14 [K02874]
rplN2 (CD31A_1558): 50S ribosomal protein L14 [K02874]
rplO (CD31A_0526): 50S ribosomal protein L15 [K02876]
rplP (CD31A_0481): 50S ribosomal protein L16 [K02878]
rplQ (CD31A_0547): 50S ribosomal protein L17 [K02879]
rplR (CD31A_0523): 50S ribosomal protein L18 [K02881]
rplS (CD31A_1534): 50S ribosomal protein L19 [K02884]
rplT (CD31A_1173): 50S ribosomal protein L20 [K02887]
rplU (CD31A_1784): 50S ribosomal protein L21 [K02888]
rplV (CD31A_0479): 50S ribosomal protein L22 [K02890]
rplW (CD31A_0476): 50S ribosomal protein L23 [K02892]
rplX (CD31A_0488): 50S ribosomal protein L24 [K02895]
rplX2 (CD31A_1557): 50S ribosomal protein L24 [K02895]
rplY (CD31A_0906): 50S ribosomal protein L25 [K02897]
rpmA (CD31A_1783): 50S ribosomal protein L27 [K02899]
rpmB (CD31A_0861): 50S ribosomal protein L28 [K02902]
rpmC (CD31A_0482): 50S ribosomal protein L29 [K02904]
rpmD (CD31A_0525): 50S ribosomal protein L30 [K02907]
rpmE (CD31A_0862): 50S ribosomal protein L31 [K02909]
rpmF (CD31A_0863): 50S ribosomal protein L32 [K02911]
rpmG (CD31A_0860): 50S ribosomal protein L33 [K02913]
rpmH (CD31A_2402): 50S ribosomal protein L34 [K02914]
rpmI (CD31A_1172): 50S ribosomal protein L35 [K02916]
rpmJ (CD31A_1871): 50S ribosomal protein L36 [K02919]
CD31A_r001: 16S ribosomal RNA [K01977]
CD31A_r009: 16S ribosomal RNA [K01977]
CD31A_r004: 16S ribosomal RNA [K01977]
CD31A_r015: 16S ribosomal RNA [K01977]
CD31A_r012: 16S ribosomal RNA [K01977]
CD31A_r002: 23S ribosomal RNA [K01980]
CD31A_r005: 23S ribosomal RNA [K01980]
CD31A_r011: 23S ribosomal RNA [K01980]
CD31A_r014: 23S ribosomal RNA [K01980]
CD31A_r008: 23S ribosomal RNA [K01980]
CD31A_r006: 5S RNA [K01985]
CD31A_r013: 5S RNA [K01985]
CD31A_r003: 5S RNA [K01985]
CD31A_r007: 5S RNA [K01985]
CD31A_r010: 5S RNA [K01985]
